Cardiolipin Biosynthesis CL(20:4(5Z,8Z,11Z,14Z)/20:2(11Z,14Z)/14:0/20:5(5Z,8Z,11Z,14Z,17Z)) (SMP0246988)

Organism: Homo sapiens
Category: Metabolite Pathway / Metabolic

Reactions among these elements:
1. Dihydroxyacetone phosphate + NADH => Glycerol 3-phosphate + NAD; enzyme: Glycerol-3-phosphate dehydrogenase [NAD(+)], cytoplasmic (GPD1)
2. Arachidonyl-CoA + Glycerol 3-phosphate => Coenzyme A + LysoPA(20:4(5Z,8Z,11Z,14Z)/0:0); enzyme: Glycerol-3-phosphate acyltransferase (GPAM)
3. LysoPA(20:4(5Z,8Z,11Z,14Z)/0:0) + Eicosadienoyl-CoA => PA(20:4(5Z,8Z,11Z,14Z)/20:2(11Z,14Z)) + Coenzyme A; enzyme: 1-Acyl-sn-glycerol-3-phosphate acyltransferase epsilon (AGPAT5)
4. Cytidine triphosphate + PA(20:4(5Z,8Z,11Z,14Z)/20:2(11Z,14Z)) => Pyrophosphate + CDP-DG(20:4(5Z,8Z,11Z,14Z)/20:2(11Z,14Z)); enzyme: Phosphatidate cytidylyltransferase 2 (CDS2)
5. CDP-DG(20:4(5Z,8Z,11Z,14Z)/20:2(11Z,14Z)) + Glycerol 3-phosphate => PGP(20:4(5Z,8Z,11Z,14Z)/20:2(11Z,14Z)) + Cytidine monophosphate; enzyme: CDP-diacylglycerol--glycerol-3-phosphate 3-phosphatidyltransferase, mitochondrial (PGS1)

Proteins:
Glycerol-3-phosphate dehydrogenase [NAD(+)], cytoplasmic (GPD1, P21695); 1-Acyl-sn-glycerol-3-phosphate acyltransferase epsilon (AGPAT5, Q9NUQ2); Phosphatidate cytidylyltransferase 2 (CDS2, O95674); CDP-diacylglycerol--glycerol-3-phosphate 3-phosphatidyltransferase, mitochondrial (PGS1, Q32NB8); Phosphatidylglycerophosphatase and protein-tyrosine phosphatase 1 (PTPMT1, Q8WUK0); Cardiolipin synthase (CRLS1, Q9UJA2); Glycerol-3-phosphate acyltransferase

Genes in the diagram:
GPAM

Metabolites:
Arachidonyl-CoA; CDP-DG(14:0/20:5(5Z,8Z,11Z,14Z,17Z)); CDP-DG(20:4(5Z,8Z,11Z,14Z)/20:2(11Z,14Z)); Coenzyme A; Cytidine monophosphate; Cytidine triphosphate; Dihydroxyacetone phosphate; Eicosadienoyl-CoA; Glycerol 3-phosphate; Hydrogen Ion; LysoPA(20:4(5Z,8Z,11Z,14Z)/0:0); NAD; NADH; PA(20:4(5Z,8Z,11Z,14Z)/20:2(11Z,14Z)); PG(16:0/16:0); PGP(20:4(5Z,8Z,11Z,14Z)/20:2(11Z,14Z)); Phosphate; Pyrophosphate; Water

Description:
Cardiolipin (CL) is an important component of the inner mitochondrial membrane where it constitutes about 20% of the total lipid composition. It is essential for the optimal function of numerous enzymes that are involved in mitochondrial energy metabolism (Wikipedia). Cardiolipin biosynthesis occurs mainly in the mitochondria, but there also exists an alternative synthesis route for CDP-diacylglycerol that takes place in the endoplasmic reticulum. This second route may supplement this pathway. All membrane-localized enzymes are coloured dark green in the image. First, dihydroxyacetone phosphate (or glycerone phosphate) from glycolysis is used by the cytosolic enzyme glycerol-3-phosphate dehydrogenase [NAD(+)] to synthesize sn-glycerol 3-phosphate. Second, the mitochondrial outer membrane enzyme glycerol-3-phosphate acyltransferase esterifies an acyl-group to the sn-1 position of sn-glycerol 3-phosphate to form 1-acyl-sn-glycerol 3-phosphate (lysophosphatidic acid or LPA). Third, the enzyme 1-acyl-sn-glycerol-3-phosphate acyltransferase converts LPA into phosphatidic acid (PA or 1,2-diacyl-sn-glycerol 3-phosphate) by esterifying an acyl-group to the sn-2 position of the glycerol backbone. PA is then transferred to the inner mitochondrial membrane to continue cardiolipin synthesis. Fourth, magnesium-dependent phosphatidate cytidylyltransferase catalyzes the conversion of PA into CDP-diacylglycerol. Fifth, CDP-diacylglycerol--glycerol-3-phosphate 3-phosphatidyltransferase synthesizes phosphatidylglycerophosphate (PGP). Sixth, phosphatidylglycerophosphatase and protein-tyrosine phosphatase dephosphorylates PGP to form phosphatidylglycerol (PG). Last, cardiolipin synthase catalyzes the synthesis of cardiolipin by transferring a phosphatidyl group from a second CDP-diacylglycerol to PG. It requires a divalent metal cation cofactor.

References:
PMID 16678169, PMID 21173190, PMID 22409430, PMID 18238778, PMID 16460752, PMID 24549054, PMID 7772607, PMID 14702039, PMID 17974005